One subsystem of Lactobacillus buchneri DSM 20057 (Tjmoutinho/Lactobacillus), a genome-scale metabolic model of Lentilactobacillus buchneri DSM 20057: 18 reactions and 28 genes.
The model file names no subsystems; reactions are grouped by the subsystem or pathway that their identifiers have in BiGG, VMH, KEGG or MetaCyc, so a group may be only a fragment of its pathway.

- ATP + L-Aspartate <=> ADP + 4-Phospho-L-aspartate in the cytosol. ATP:L-aspartate 4-phosphotransferase (EC 2.7.2.4), encoded by (1423728_._3_._peg_._255 or 1423728_._3_._peg_._863) or 1423728_._3_._peg_._2375.
- NADPH + H+ + 4-Phospho-L-aspartate => NADP + Phosphate + L-Aspartate4-semialdehyde in the cytosol. L-Aspartate-4-semialdehyde:NADP+ oxidoreductase (phosphorylating) (EC 1.2.1.11), encoded by 1423728_._3_._peg_._870 or 1423728_._3_._peg_._870.
- NAD + L-Homoserine <=> NADH + H+ + L-Aspartate4-semialdehyde in the cytosol. L-Homoserine:NAD+ oxidoreductase (EC 1.1.1.3), encoded by 1423728_._3_._peg_._256 or 1423728_._3_._peg_._256.
- NADP + L-Homoserine <=> NADPH + H+ + L-Aspartate4-semialdehyde in the cytosol. L-Homoserine:NADP+ oxidoreductase (EC 1.1.1.3), encoded by 1423728_._3_._peg_._256 or 1423728_._3_._peg_._256.
- ATP + Glycerate <=> ADP + H+ + 3-Phosphoglycerate in the cytosol. ATP:(R)-glycerate 3-phosphotransferase (EC 2.7.1.31), encoded by 1423728_._3_._peg_._1417 or 1423728_._3_._peg_._1493.
- NAD + 3-Phosphoglycerate <=> NADH + H+ + 3-Phosphonooxypyruvate in the cytosol. 3-Phospho-D-glycerate:NAD+ 2-oxidoreductase (EC 1.1.1.95), encoded by 1423728_._3_._peg_._1538 or 1423728_._3_._peg_._1670 or 1423728_._3_._peg_._1767 or 1423728_._3_._peg_._2276 or 1423728_._3_._peg_._891.
- 2-Oxoglutarate + phosphoserine <=> L-Glutamate + 3-Phosphonooxypyruvate in the cytosol. 3-Phosphoserine:2-oxoglutarate aminotransferase (EC 2.6.1.52), encoded by 1423728_._3_._peg_._1537.
- NADP + Glycerate <=> NADPH + H+ + Hydroxypyruvate in the cytosol. D-Glycerate:NADP+ 2-oxidoreductase (EC 1.1.1.79, 1.1.1.81), encoded by (1423728_._3_._peg_._1383 or 1423728_._3_._peg_._728) or (1423728_._3_._peg_._1383 or 1423728_._3_._peg_._728).
- NAD + Glycerate <=> NADH + H+ + Hydroxypyruvate in the cytosol. D-Glycerate:NAD+ 2-oxidoreductase (EC 1.1.1.26, 1.1.1.29, 1.1.1.81), encoded by (1423728_._3_._peg_._1383 or 1423728_._3_._peg_._728) or (1423728_._3_._peg_._1383 or 1423728_._3_._peg_._728) or (1423728_._3_._peg_._1383 or 1423728_._3_._peg_._728).
- ATP + L-Homoserine <=> ADP + H+ + O-Phospho-L-homoserine in the cytosol. ATP:L-homoserine O-phosphotransferase (EC 2.7.1.39), encoded by 1423728_._3_._peg_._1805 or 1423728_._3_._peg_._258.
- H2O + O-Phospho-L-homoserine => Phosphate + L-Threonine in the cytosol. O-phospho-L-homoserine phosphate-lyase (adding water;L-threonine-forming) (EC 4.2.3.1, 4.2.99.2), encoded by 1423728_._3_._peg_._257.
- NADP + Choline <=> NADPH + H+ + Betaine aldehyde in the cytosol. rxn12191 (EC 1.1.1.-, 1.1.1.1), encoded by 1423728_._3_._peg_._1458 or 1423728_._3_._peg_._1669 or 1423728_._3_._peg_._1729 or 1423728_._3_._peg_._1950 or 1423728_._3_._peg_._2350.
- NAD + Choline <=> NADH + H+ + Betaine aldehyde in the cytosol. choline dehydrogenase (EC 1.1.1.1), encoded by 1423728_._3_._peg_._1458 or 1423728_._3_._peg_._1669 or 1423728_._3_._peg_._1729 or 1423728_._3_._peg_._1950 or 1423728_._3_._peg_._2350.
- D-Serine => NH3 + Pyruvate in the cytosol. D-serine ammonia-lyase (EC 4.3.1.18), encoded by 1423728_._3_._peg_._1488.
- S-Adenosyl-homocysteine + H+ + Sarcosine => S-Adenosyl-L-methionine + Glycine in the cytosol. S-Adenosyl-L-methionine:glycine N-methyltransferase (EC 2.1.1.156, 2.1.1.162, 2.1.1.20), no gene assigned.
- H2O + Glycine + 5-10-Methylenetetrahydrofolate <=> L-Serine + Tetrahydrofolate in the cytosol. 5,10-Methylenetetrahydrofolate:glycine hydroxymethyltransferase (EC 2.1.2.1), encoded by 1423728_._3_._peg_._662.
- L-Serine + Indoleglycerol phosphate => H2O + L-Tryptophan + Glyceraldehyde3-phosphate in the cytosol. L-serine hydro-lyase [adding 1-C-(indol-3-yl)glycerol 3-phosphate; L-tryptophan and glyceraldehyde-3-phosphate-forming] (EC 4.2.1.20), encoded by 1423728_._3_._peg_._525 and 1423728_._3_._peg_._526.
- Tetrahydrofolate + S-Aminomethyldihydrolipoylprotein => NH3 + 5-10-Methylenetetrahydrofolate + Dihydrolipolprotein in the cytosol. S-aminomethyldihydrolipoylprotein:(6S)-tetrahydrofolate aminomethyltransferase (ammonia-forming) (EC 2.1.2.10), encoded by 1423728_._3_._peg_._353.

Genes: 1423728_._3_._peg_._255, 1423728_._3_._peg_._863, 1423728_._3_._peg_._2375, 1423728_._3_._peg_._1417, 1423728_._3_._peg_._1493, 1423728_._3_._peg_._662, 1423728_._3_._peg_._256, 1423728_._3_._peg_._870, 1423728_._3_._peg_._1383, 1423728_._3_._peg_._728, 1423728_._3_._peg_._1805, 1423728_._3_._peg_._258, 1423728_._3_._peg_._1458, 1423728_._3_._peg_._1669, 1423728_._3_._peg_._1729, 1423728_._3_._peg_._1950, 1423728_._3_._peg_._2350, 1423728_._3_._peg_._257, 1423728_._3_._peg_._1538, 1423728_._3_._peg_._1670, 1423728_._3_._peg_._1767, 1423728_._3_._peg_._2276, 1423728_._3_._peg_._891, 1423728_._3_._peg_._353, 1423728_._3_._peg_._1488, 1423728_._3_._peg_._525, 1423728_._3_._peg_._526, 1423728_._3_._peg_._1537

Subsystem: Glycine, serine and threonine metabolism